A KEGG organism pathway
Organism: Borreliella garinii NMJW1 (Prokaryotes > Bacteria > Spirochaetota > Borreliella)
The steps and any description are KEGG's general ones. This genome's genes are matched to them by orthology.

## Reactions
  Propanoyl phosphate <=> Propanoyl-CoA. Propanoyl-CoA + Orthophosphate <=> Propanoyl phosphate + CoA (R00921, EC 2.3.1.8). Catalysed by phosphate acetyltransferase: BgCN_0607.
  Propanoate <=> Propanoyl phosphate. ATP + Propanoate <=> ADP + Propanoyl phosphate (R01353, EC 2.7.2.1). Catalysed by acetate kinase: BgCN_0647.
  2-Hydroxybutanoic acid <=> 2-Oxobutanoate. 2-Hydroxybutanoic acid + NAD+ <=> 2-Oxobutanoate + NADH + H+ (R01000, EC 1.1.1.27). Catalysed by L-lactate dehydrogenase: BgCN_0088.
  Glycerone phosphate => Methylglyoxal. Glycerone phosphate <=> Methylglyoxal + Orthophosphate (R01016, EC 4.2.3.3). Catalysed by methylglyoxal synthase: BgCN_0365.

The pathway described above: Propanoate metabolism - Borreliella garinii NMJW1
KEGG pathway bgn00640
Class: Metabolism > Carbohydrate metabolism
